Thiamine metabolism in Lactobacillus crispatus (strain ST1)
Subsystem of Path2Models BMID000000140702, a genome-scale metabolic model of Lactobacillus crispatus (strain ST1). It holds 9 reactions and 8 genes.
The model assigns no subsystems; reactions are grouped by the KEGG pathway of their KEGG reaction, so a group may be only a fragment of its pathway. Arrows are two-way because the pipeline did not curate directions.

- Thiamin triphosphate + ADP <-> ATP + Thiamine diphosphate in the intracellular. ATP:thiamine-diphosphate phosphotransferase (EC 2.7.4.15, 2.7.6.2), encoded by LCRIS_01325.
- H(+) + AMP + Thiamine diphosphate <-> ATP + Thiamine in the intracellular. ATP:thiamine diphosphotransferase (EC 2.7.6.2), encoded by LCRIS_01325.
- Thiamin triphosphate + H2O <-> H(+) + Thiamine diphosphate + phosphate in the intracellular. Thiamin-triphosphate phosphohydrolase (EC 3.6.1.28), encoded by LCRIS_01325.
- L-cysteine zwitterion + [Enzyme]-cysteine <-> L-alanine zwitterion + [Enzyme]-S-sulfanylcysteine in the intracellular. L-cysteine:[ThiI] sulfurtransferase (EC 2.8.1.7), encoded by LCRIS_00784 or LCRIS_00840.
- [Enzyme]-S-sulfanylcysteine + C15813 <-> C15814 in the intracellular. R07461, encoded by LCRIS_00785.
- 2-Methyl-4-amino-5-hydroxymethylpyrimidine diphosphate + ADP <-> ATP + 4-amino-2-methyl-5-phosphonatomethylpyrimidine(2-) in the intracellular. ATP:4-amino-2-methyl-5-phosphomethylpyrimidine phosphotransferase (EC 2.7.4.7), encoded by LCRIS_01908 or MetaCyc_GIX1_1980_MONOMER.
- H(+) + ADP + 4-amino-2-methyl-5-phosphonatomethylpyrimidine(2-) <-> ATP + 4-amino-5-hydroxymethyl-2-methylpyrimidine in the intracellular. ATP:4-amino-5-hydroxymethyl-2-methylpyrimidine 5-phosphotransferase (EC 2.7.1.49), encoded by LCRIS_01908 or MetaCyc_GIX1_1980_MONOMER.
- H(+) + pyruvate + D-glyceraldehyde 3-phosphate <-> CO(2) + 1-deoxy-D-xylulose 5-phosphate(2-) in the intracellular. 1-Deoxy-D-xylulose-5-phosphate pyruvate-lyase (carboxylating) (EC 2.2.1.7), encoded by LCRIS_00355 or MetaCyc_GIX1_369_MONOMER.
- 2-(2-carboxy-4-methylthiazol-5-yl)ethyl phosphate <-> (R,Z)- 2-(2-carboxy-4-methylthiazol-5(2H)-ylidene)ethyl phosphate in the intracellular. 2-(2-carboxy-4-methylthiazol-5-yl)ethyl phosphate isomerase (EC 5.3.99.10), no gene assigned.

Genes: LCRIS_01325, LCRIS_00785, LCRIS_00784, LCRIS_00840, LCRIS_01908, MetaCyc_GIX1_1980_MONOMER, LCRIS_00355, MetaCyc_GIX1_369_MONOMER